Glycolysis / Gluconeogenesis in Hippea maritima DSM 10411
Subsystem of KBase model GCF_000194135.1, a genome-scale metabolic model of Hippea maritima DSM 10411. It holds 14 reactions and 17 genes.
The model file names no subsystems; reactions are grouped by the subsystem or pathway that their identifiers have in BiGG, VMH, KEGG or MetaCyc, so a group may be only a fragment of its pathway.

- ATP + Pyruvate <=> ADP + Phosphoenolpyruvate + H+ in the cytosol. ATP:pyruvate 2-O-phosphotransferase (EC 2.7.1.40), encoded by HIPMA_RS02390. KEGG R00200.
- 2-Phospho-D-glycerate <=> H2O + Phosphoenolpyruvate in the cytosol. 2-phospho-D-glycerate hydro-lyase (phosphoenolpyruvate-forming) (EC 4.2.1.11), encoded by HIPMA_RS04150. KEGG R00658.
- NAD + Phosphate + Glyceraldehyde3-phosphate <=> NADH + H+ + 1,3-Bisphospho-D-glycerate in the cytosol. D-Glyceraldehyde-3-phosphate:NAD+ oxidoreductase(phosphorylating) (EC 1.2.1.12, 1.2.1.59), encoded by HIPMA_RS00790. KEGG R01061.
- ATP + 3-Phosphoglycerate <=> ADP + 1,3-Bisphospho-D-glycerate in the cytosol. ATP:3-phospho-D-glycerate 1-phosphotransferase (EC 2.7.2.3), encoded by HIPMA_RS00795. KEGG R01512.
- Glyceraldehyde3-phosphate <=> Glycerone-phosphate in the cytosol. D-glyceraldehyde-3-phosphate aldose-ketose-isomerase (EC 5.3.1.1), encoded by HIPMA_RS00800. KEGG R01015.
- ADPglucose + glycogen(n-1) <=> ADP + Glycogen in the cytosol. glycogen synthase (ADPGlc) (EC 2.4.1.21), encoded by HIPMA_RS04920 and HIPMA_RS04930.
- 2-Phospho-D-glycerate <=> 3-Phosphoglycerate in the cytosol. 2-Phospho-D-glycerate 2,3-phosphomutase (EC 5.4.2.1, 5.4.2.11, 5.4.2.12), encoded by HIPMA_RS04320 and HIPMA_RS07865. KEGG R01518.
- NAD + Ethanol <=> NADH + H+ + Acetaldehyde in the cytosol. Ethanol:NAD+ oxidoreductase (EC 1.1.1.1, 1.1.1.71), encoded by HIPMA_RS04070. KEGG R00754.
- H2O + NAD + Acetaldehyde => NADH + Acetate + 2 H+ in the cytosol. Acetaldehyde:NAD+ oxidoreductase (EC 1.2.1.3, 1.2.1.5), encoded by HIPMA_RS04415. KEGG R00710.
- ATP + CoA + Acetate <=> PPi + AMP + Acetyl-CoA + H+ in the cytosol. Acetate:CoA ligase (AMP-forming) (EC 6.2.1.1), encoded by HIPMA_RS07900 and HIPMA_RS02970 and HIPMA_RS06375. KEGG R00235.
- D-glucose-6-phosphate <=> beta-D-Glucose 6-phosphate in the cytosol. alpha-D-Glucose 6-phosphate ketol-isomerase (EC 5.1.3.15, 5.3.1.9), encoded by HIPMA_RS06050. KEGG R02739.
- beta-D-Glucose 6-phosphate <=> D-fructose-6-phosphate in the cytosol. beta-D-Glucose 6-phosphate ketol-isomerase (EC 5.3.1.9), encoded by HIPMA_RS06050. KEGG R03321.
- Pyruvate + TPP + H+ => CO2 + 2-Hydroxyethyl-ThPP in the cytosol. pyruvate:thiamin diphosphate acetaldehydetransferase (decarboxylating) (EC 1.2.4.1, 2.2.1.6, 4.1.1.1), encoded by HIPMA_RS03650 and HIPMA_RS03645. KEGG R00014.
- D-glucose-6-phosphate => Glucose-1-phosphate in the cytosol. alpha-D-Glucose 1-phosphate 1,6-phosphomutase (EC 5.4.2.2, 5.4.2.5), no gene assigned. KEGG R08639.